AGORA2 Staphylococcus aureus subsp aureus T0131: Exchange/demand reaction
Organism: Staphylococcus aureus subsp aureus T0131
186 reactions and 111 genes.

1. Demand for ATP, Cytosolic
   ATP + Water → ADP + proton + hydrogenphosphate  (cytosol)
   MetaNetX MNXR892

2. DNA replication
   → DNA replication  (cytosol)
   Genes: SAT0131_RS06315 and SAT0131_RS08750 and SAT0131_RS02465 and SAT0131_RS10150 and SAT0131_RS10155 and SAT0131_RS08125 and SAT0131_RS00030 and SAT0131_RS02520 and SAT0131_RS00025 and unknown gene and (SAT0131_RS01740 or SAT0131_RS11235) and SAT0131_RS06400 and SAT0131_RS07005 and SAT0131_RS00005 and SAT0131_RS07010 and SAT0131_RS00010 and SAT0131_RS07785 and SAT0131_RS08855 and SAT0131_RS07780 and unknown gene and SAT0131_RS08250 and SAT0131_RS06200 and SAT0131_RS07650

3. Protein biosynthesis
   → Protein biosynthesis  (cytosol)
   Genes: SAT0131_RS08740 and SAT0131_RS02660 and SAT0131_RS12090 and SAT0131_RS12050 and SAT0131_RS01745 and (SAT0131_RS06910 or SAT0131_RS12035) and SAT0131_RS08540 and SAT0131_RS12020 and SAT0131_RS12065 and SAT0131_RS06525 and SAT0131_RS06105 and SAT0131_RS00045 and SAT0131_RS12025 and SAT0131_RS06350 and SAT0131_RS12080 and SAT0131_RS11355 and SAT0131_RS12085 and SAT0131_RS11935 and SAT0131_RS05735 and SAT0131_RS12075 and SAT0131_RS11965 and SAT0131_RS12100 and unknown genes and SAT0131_RS12010 and SAT0131_RS08550 and SAT0131_RS08470 and SAT0131_RS00075 and SAT0131_RS12060 and SAT0131_RS10125 and SAT0131_RS14880 and SAT0131_RS02885 and SAT0131_RS11975 and SAT0131_RS06260 and SAT0131_RS12045 and SAT0131_RS11940 and SAT0131_RS02880 and unknown gene and SAT0131_RS02840 and SAT0131_RS12040 and SAT0131_RS07555 and SAT0131_RS12105 and SAT0131_RS12095 and SAT0131_RS11985 and SAT0131_RS12070 and SAT0131_RS12030 and SAT0131_RS10135 and SAT0131_RS02920 and SAT0131_RS11980 and SAT0131_RS12055 and SAT0131_RS02890 and SAT0131_RS06335 and SAT0131_RS08465 and SAT0131_RS05800 and SAT0131_RS10130 and SAT0131_RS06220 and SAT0131_RS02915 and SAT0131_RS01735 and SAT0131_RS09170 and SAT0131_RS02555 and SAT0131_RS08405 and SAT0131_RS08245 and SAT0131_RS12015 and SAT0131_RS05040 and SAT0131_RS08945 and SAT0131_RS03250 and (SAT0131_RS02705 or SAT0131_RS02700) and SAT0131_RS02830 and SAT0131_RS08725 and SAT0131_RS05795 and SAT0131_RS12005 and SAT0131_RS06435 and SAT0131_RS08635 and SAT0131_RS08190 and (SAT0131_RS06905 or SAT0131_RS08070 or SAT0131_RS15065) and SAT0131_RS08720 and SAT0131_RS09000

4. RNA transcription
   → RNA transcription  (cytosol)
   Genes: SAT0131_RS08120 and unknown gene and SAT0131_RS06490 and SAT0131_RS11970 and SAT0131_RS00100 and SAT0131_RS02905 and SAT0131_RS14875 and SAT0131_RS02900 and SAT0131_RS06345 and SAT0131_RS07570 and SAT0131_RS06310 and unknown gene and SAT0131_RS00095

Boundary reactions, cytosol, leaves the system: 4-Hydroxy-benzyl alcohol; 5-deoxyribose; 5-Methylthio-D-ribose; S-Adenosyl-4-methylthio-2-oxobutanoate; Hydroquinone; Sodium; Biotin; 5-Deoxyadenosine; teichuronic acid (GlcA + GalNac, 45 repeating unit).

Boundary reactions, cytosol, both ways: 4,5-dihydroxy-2,3-pentanedione; Produced biomass; Peptidoglycan polymer (n-1 subunits); Sulfur.

Boundary reactions, extracellular space, both ways: 2-Oxobutanoate; 4-Amino-5-hydroxymethyl-2-methylpyrimidine; 5-Aminosalicylic Acid (Mesalamine); 7-Aminoclonazepam; Acetate; N-Acetyl-5-Aminosalicylic Acid; Acetaldehyde; N-acetyl-D-glucosamine; N-Acetylisoniazid; N-acetylneuraminate; (R)-Acetoin; Adenine; Adenosine; Adenosylcobalamin; 2-Oxoglutarate; D-alanine; L-alanine; L-alanyl-L-aspartate; L-alanyl-L-glutamine; L-alanyl-L-glutamate; L-alanylglycine; L-alanyl-L-histidine; L-alanyl-L-leucine; L-alanyl-L-threonine; 7-Amino Nitrozepam; L-arabinose; Arbutin; L-arginine; Arsenobetaine; arsenite; arsenate; L-aspartate; Biotin; benzoate; Benzamide; calcium(2+); Cob(I)alamin; Cadmium; L-cysteinylglycine; Chloramphenicol; Choline; Choline sulfate; Citrate; Chloride; Carbon dioxide; Co2+; L-Carnitine; crotonobetaine; Cu2+; L-cysteine; Cytidine; Clonazepam; 2-deoxyadenosine; Deoxycytidine; Gemcitabine; 2,2-Difluorodeoxyuridine; Deoxyguanosine; Diacetyl; Deoxyinosine; 2-deoxy-D-ribose; Deoxyuridine; Ethanol; formaldehyde; Fe2+; Fe3+; Ferrichrome; Folate; Formate; D-Fructose; L-Fucose 1-phosphate; D-Glucose 6-phosphate; D-Galactose; galactitol; D-Glucosamine; gamma-butyrobetaine; D-glucose; D-gluconate; L-glutamine; L-glutamate; Glycine; Glycyl-L-asparagine; Glycyl-L-aspartate; glycine betaine; Glycerol; Glycerol 3-phosphate; Gly-Cys; Glycyl-L-glutamine; Glycyl-L-glutamate; Glycylleucine; Glycyl-L-methionine; Glycylphenylalanine; Glycylproline; Glycyl-L-tyrosine; proton; Water; Hydrogen sulfide; Hg2+; L-histidine; L-isoleucine; Inosine; Isoniazid; potassium; D-lactate; L-lactate; Lactose; L-leucine; L-lysine; L-malate; Maltose; Maltohexaose; maltotriose; D-Mannose; D-Mannose 6-phosphate; methanol; D-Methionine; L-methionine; L-methionyl-L-alanine; L-methionine-R-sulfoxide; L-Methionine Sulfoxide; magnesium; Mn2+; D-Mannitol; Menaquinone 7; Menaquinone 8; Nitrous oxide; Sodium; Nicotinate; Nicotinamide; Nitrosochloramphenicol; Ammonium; nickel; Nitric oxide; Nitrite; Nitrate; Nitrazepam, Benzalin, Neozepam; O2; Ornithine; Lead; Protoheme; hydrogenphosphate; Pimelate; (R)-Pantothenate; Diphosphate; L-proline; Putrescine; R406; R788 (Fostamatinib); D-ribose; Riboflavin; Salicin.

Boundary reactions, extracellular space, both ways: D-glucitol; D-serine; L-serine; Siroheme; sulfate; Spermidine; Succinate; Sucrose; Thiamin; Thymidine; trimethylamine; Trimethylamine N-oxide; Trehalose; uracil; Urea; Uridine; L-valine; Xanthine; Zinc.

Genes: SAT0131_RS06315, SAT0131_RS08750, SAT0131_RS02465, SAT0131_RS10150, SAT0131_RS10155, SAT0131_RS08125, SAT0131_RS00030, SAT0131_RS02520, SAT0131_RS00025, SAT0131_RS01740, SAT0131_RS11235, SAT0131_RS06400, SAT0131_RS07005, SAT0131_RS00005, SAT0131_RS07010, SAT0131_RS00010, SAT0131_RS07785, SAT0131_RS08855, SAT0131_RS07780, SAT0131_RS08250, SAT0131_RS06200, SAT0131_RS07650, SAT0131_RS08740, SAT0131_RS02660, SAT0131_RS12090, SAT0131_RS12050, SAT0131_RS01745, SAT0131_RS06910, SAT0131_RS12035, SAT0131_RS08540, SAT0131_RS12020, SAT0131_RS12065, SAT0131_RS06525, SAT0131_RS06105, SAT0131_RS00045, SAT0131_RS12025, SAT0131_RS06350, SAT0131_RS12080, SAT0131_RS11355, SAT0131_RS12085, SAT0131_RS11935, SAT0131_RS05735, SAT0131_RS12075, SAT0131_RS11965, SAT0131_RS12100, SAT0131_RS12010, SAT0131_RS08550, SAT0131_RS08470, SAT0131_RS00075, SAT0131_RS12060, SAT0131_RS10125, SAT0131_RS14880, SAT0131_RS02885, SAT0131_RS11975, SAT0131_RS06260, SAT0131_RS12045, SAT0131_RS11940, SAT0131_RS02880, SAT0131_RS02840, SAT0131_RS12040, SAT0131_RS07555, SAT0131_RS12105, SAT0131_RS12095, SAT0131_RS11985, SAT0131_RS12070, SAT0131_RS12030, SAT0131_RS10135, SAT0131_RS02920, SAT0131_RS11980, SAT0131_RS12055, SAT0131_RS02890, SAT0131_RS06335, SAT0131_RS08465, SAT0131_RS05800, SAT0131_RS10130, SAT0131_RS06220, SAT0131_RS02915, SAT0131_RS01735, SAT0131_RS09170, SAT0131_RS02555, SAT0131_RS08405, SAT0131_RS08245, SAT0131_RS12015, SAT0131_RS05040, SAT0131_RS08945, SAT0131_RS03250, SAT0131_RS02705, SAT0131_RS02700, SAT0131_RS02830, SAT0131_RS08725, SAT0131_RS05795, SAT0131_RS12005, SAT0131_RS06435, SAT0131_RS08635, SAT0131_RS08190, SAT0131_RS06905, SAT0131_RS08070, SAT0131_RS15065, SAT0131_RS08720, SAT0131_RS09000, SAT0131_RS08120, SAT0131_RS06490, SAT0131_RS11970, SAT0131_RS00100, SAT0131_RS02905, SAT0131_RS14875, SAT0131_RS02900, SAT0131_RS06345, SAT0131_RS07570, SAT0131_RS06310, SAT0131_RS00095